T_maritima_iLJ478 (ankueken/network_reduction_by_balanced_complexes): Valine, leucine, and isoleucine metabolism
Organism: Thermotoga maritima MSB8
23 reactions and 12 genes.
The model file names no subsystems; reactions are grouped by the subsystem or pathway that their identifiers have in BiGG, VMH, KEGG or MetaCyc, so a group may be only a fragment of its pathway.

1. Acetolactate synthase, EC 2.2.1.6
   H+ + 2 Pyruvate → CO2 + (S)-2-Acetolactate  (cytosol)
   Genes: TM0548 and TM0549

2. Ketol-acid reductoisomerase (2,3-dihydroxy-3-methylbutanoate), EC 1.1.1.86, 1.1.1.383
   H+ + (S)-2-Acetolactate + NADPH → (R)-2,3-Dihydroxy-3-methylbutanoate + NADP+  (cytosol)
   Genes: TM0550

3. Dihydroxy-acid dehydratase (2,3-dihydroxy-3-methylbutanoate), EC 4.2.1.9
   (R)-2,3-Dihydroxy-3-methylbutanoate → 3-Methyl-2-oxobutanoate + H2O  (cytosol)
   Genes: TM0551

4. 2-isopropylmalate synthase, EC 2.3.3.13
   3-Methyl-2-oxobutanoate + H2O + Acetyl-CoA → 3-Carboxy-3-hydroxy-4-methylpentanoate + CoA + H+  (cytosol)
   Genes: TM0552 or TM0553

5. 2-isopropylmalate hydratase, EC 4.2.1.33
   3-Carboxy-3-hydroxy-4-methylpentanoate → 2-Isopropylmaleate + H2O  (cytosol)
   Genes: TM0554 and TM0555

6. 2-isopropylmalate hydratase, EC 4.2.1.33
   2-Isopropylmaleate + H2O → 3-Carboxy-3-hydroxy-4-methylpentanoate  (cytosol)
   Genes: TM0554 and TM0555

7. 3-isopropylmalate dehydratase, EC 4.2.1.33
   2-Isopropylmaleate + H2O → 3-Carboxy-2-hydroxy-4-methylpentanoate  (cytosol)
   Genes: TM0554 and TM0555

8. 3-isopropylmalate dehydrogenase, EC 1.1.1.85
   3-Carboxy-2-hydroxy-4-methylpentanoate + NAD+ → 3-Carboxy-4-methyl-2-oxopentanoate + H+ + NADH  (cytosol)
   Genes: TM0556

9. 2-Oxo-4-methyl-3-carboxypentanoate decarboxylation, EC 1.1.1.85
   3-Carboxy-4-methyl-2-oxopentanoate + H+ → CO2 + 4-Methyl-2-oxopentanoate  (cytosol)
   Genes: S_0001

10. Leucine transaminase, EC 2.6.1.42, 2.6.1.6, 2.6.1.67
   4-Methyl-2-oxopentanoate + L-Glutamate → 2-Oxoglutarate + L-Leucine  (cytosol)
   Genes: TM0831

11. Isoleucine transaminase, EC 2.6.1.42
   L-Isoleucine + 2-Oxoglutarate → (S)-3-Methyl-2-oxopentanoate + L-Glutamate  (cytosol)
   Genes: TM0831

12. Isoleucine transaminase, EC 2.6.1.42
   (S)-3-Methyl-2-oxopentanoate + L-Glutamate → L-Isoleucine + 2-Oxoglutarate  (cytosol)
   Genes: TM0831

13. Leucine transaminase, EC 2.6.1.42, 2.6.1.6, 2.6.1.67
   2-Oxoglutarate + L-Leucine → 4-Methyl-2-oxopentanoate + L-Glutamate  (cytosol)
   Genes: TM0831

14. Valine transaminase, EC 2.6.1.42, 2.6.1.6
   3-Methyl-2-oxobutanoate + L-Glutamate → 2-Oxoglutarate + L-Valine  (cytosol)
   Genes: TM0831

15. Valine transaminase, EC 2.6.1.42, 2.6.1.6
   2-Oxoglutarate + L-Valine → 3-Methyl-2-oxobutanoate + L-Glutamate  (cytosol)
   Genes: TM0831

16. 3-isopropylmalate dehydrogenase, EC 1.1.1.85
   3-Carboxy-4-methyl-2-oxopentanoate + H+ + NADH → 3-Carboxy-2-hydroxy-4-methylpentanoate + NAD+  (cytosol)
   Genes: TM0556

17. 3-isopropylmalate dehydratase, EC 4.2.1.33
   3-Carboxy-2-hydroxy-4-methylpentanoate → 2-Isopropylmaleate + H2O  (cytosol)
   Genes: TM0554 and TM0555

18. Ketol-acid reductoisomerase (2,3-dihydroxy-3-methylbutanoate), EC 1.1.1.86, 1.1.1.383
   (R)-2,3-Dihydroxy-3-methylbutanoate + NADP+ → H+ + (S)-2-Acetolactate + NADPH  (cytosol)
   Genes: TM0550

19. L-threonine deaminase, EC 4.3.1.19
   L-Threonine → 2-Oxobutanoate + Ammonium  (cytosol)
   Genes: TM0356

20. 2-aceto-2-hydroxybutanoate synthase, EC 2.2.1.6
   2-Oxobutanoate + H+ + Pyruvate → (S)-2-Aceto-2-hydroxybutanoate + CO2  (cytosol)
   Genes: TM0548 and TM0549

21. Ketol-acid reductoisomerase (2-Acetolactate), EC 1.1.1.86
   (S)-2-Aceto-2-hydroxybutanoate + H+ + NADPH → (R)-2,3-Dihydroxy-3-methylpentanoate + NADP+  (cytosol)
   Genes: TM0550

22. Dihydroxy-acid dehydratase (2,3-dihydroxy-3-methylpentanoate), EC 4.2.1.9
   (R)-2,3-Dihydroxy-3-methylpentanoate → (S)-3-Methyl-2-oxopentanoate + H2O  (cytosol)
   Genes: TM0551

23. Ketol-acid reductoisomerase (2-Acetolactate), EC 1.1.1.86
   (R)-2,3-Dihydroxy-3-methylpentanoate + NADP+ → (S)-2-Aceto-2-hydroxybutanoate + H+ + NADPH  (cytosol)
   Genes: TM0550